# Cardiolipin Biosynthesis CL(i-15:0/i-16:0/i-24:0/i-24:0) (PW546010)

Organism: Mus musculus
Category: Metabolic
Propagated by homology from PW466465

## Reactions among these elements
1. Dihydroxyacetone phosphate + NADH => Glycerol 3-phosphate + NAD; catalysed by Glycerol-3-phosphate dehydrogenase [NAD(+)], cytoplasmic (Gpd1)
2. Isopentadecanoyl-CoA + Glycerol 3-phosphate => Coenzyme A + LysoPA(i-15:0/0:0); catalysed by Glycerol-3-phosphate acyltransferase

## Proteins
Glycerol-3-phosphate dehydrogenase [NAD(+)], cytoplasmic (Gpd1, P13707); Glycerol-3-phosphate dehydrogenase [NAD(+)], cytoplasmic (Gpd1, Q5DTS5); 1-Acyl-sn-glycerol-3-phosphate acyltransferase epsilon (Agpat5, Q9D1E8); 1-acyl-sn-glycerol-3-phosphate acyltransferase epsilon (Agpat5, Q8CGN6); Phosphatidate cytidylyltransferase 2 (Cds2, Q99L43); Phosphatidate cytidylyltransferase 2 (Cds2, Q6NSU1); CDP-diacylglycerol--glycerol-3-phosphate 3-phosphatidyltransferase, mitochondrial (Pgs1, Q8BHF7); CDP-diacylglycerol--glycerol-3-phosphate 3-phosphatidyltransferase, mitochondrial (Pgs1, Q8R4R7); Phosphatidylglycerophosphatase and protein-tyrosine phosphatase 1 (Ptpmt1, Q66GT5); Phosphatidylglycerophosphatase and protein-tyrosine phosphatase 1 (Ptpmt1, Q9D622); Glycerol-3-phosphate acyltransferase; Cardiolipin synthase

## Genes in the diagram
Gpam, Crls1

## Metabolites
CDP-DG(i-15:0/i-16:0); CDP-DG(i-24:0/i-24:0); Coenzyme A; Cytidine monophosphate; Cytidine triphosphate; Dihydroxyacetone phosphate; Glycerol 3-phosphate; Hydrogen Ion; Isohexadecanoyl-CoA; Isopentadecanoyl-CoA; LysoPA(i-15:0/0:0); NAD; NADH; PG(16:0/16:0); Phosphate; Pyrophosphate; Water

## Summary
Cardiolipin (CL) is an important component of the inner mitochondrial membrane where it constitutes about 20% of the total lipid composition. It is essential for the optimal function of numerous enzymes that are involved in mitochondrial energy metabolism (Wikipedia). Cardiolipin biosynthesis occurs mainly in the mitochondria, but there also exists an alternative synthesis route for CDP-diacylglycerol that takes place in the endoplasmic reticulum. This second route may supplement this pathway. All membrane-localized enzymes are coloured dark green in the image. First, dihydroxyacetone phosphate (or glycerone phosphate) from glycolysis is used by the cytosolic enzyme glycerol-3-phosphate dehydrogenase [NAD(+)] to synthesize sn-glycerol 3-phosphate. Second, the mitochondrial outer membrane enzyme glycerol-3-phosphate acyltransferase esterifies an acyl-group to the sn-1 position of sn-glycerol 3-phosphate to form 1-acyl-sn-glycerol 3-phosphate (lysophosphatidic acid or LPA). Third, the enzyme 1-acyl-sn-glycerol-3-phosphate acyltransferase converts LPA into phosphatidic acid (PA or 1,2-diacyl-sn-glycerol 3-phosphate) by esterifying an acyl-group to the sn-2 position of the glycerol backbone. PA is then transferred to the inner mitochondrial membrane to continue cardiolipin synthesis. Fourth, magnesium-dependent phosphatidate cytidylyltransferase catalyzes the conversion of PA into CDP-diacylglycerol. Fifth, CDP-diacylglycerol--glycerol-3-phosphate 3-phosphatidyltransferase synthesizes phosphatidylglycerophosphate (PGP). Sixth, phosphatidylglycerophosphatase and protein-tyrosine phosphatase dephosphorylates PGP to form phosphatidylglycerol (PG). Last, cardiolipin synthase catalyzes the synthesis of cardiolipin by transferring a phosphatidyl group from a second CDP-diacylglycerol to PG. It requires a divalent metal cation cofactor.